Purine metabolism in an organism or community that the file does not name
Subsystem of bin12.fa_assembly.RAST.mdl (vicru93/Community-scale-metabolic-modelling-in-AD), a genome-scale metabolic model of an organism or community that the file does not name. It holds 29 reactions and 11 genes.
The model file names no subsystems; reactions are grouped by the subsystem or pathway that their identifiers have in BiGG, VMH, KEGG or MetaCyc, so a group may be only a fragment of its pathway.

1. ATP:AMP phosphotransferase, EC 2.7.4.3
   ATP + AMP + H+ ⇌ 2 ADP  (cytosol)
   Genes: bin12.fa_assembly.RAST.CDS.495_mRNA and bin12.fa_assembly.RAST.CDS.495

2. 2'-Deoxyguanosine 5'-triphosphate:oxydized-thioredoxin 2'-oxidoreductase, EC 1.17.4.2
   GTP + trdrd → H2O + dGTP + trdox  (cytosol)
   Genes: bin12.fa_assembly.RAST.CDS.121 and bin12.fa_assembly.RAST.CDS.121_mRNA

3. dGTP:pyruvate 2-O-phosphotransferase, EC 2.7.1.40
   Pyruvate + dGTP ⇌ Phosphoenolpyruvate + H+ + dGDP  (cytosol)
   Genes: bin12.fa_assembly.RAST.CDS.381_mRNA and bin12.fa_assembly.RAST.CDS.381

4. dATP:pyruvate 2-O-phosphotransferase, EC 2.7.1.40
   Pyruvate + dATP ⇌ Phosphoenolpyruvate + H+ + dADP  (cytosol)
   Genes: bin12.fa_assembly.RAST.CDS.381_mRNA and bin12.fa_assembly.RAST.CDS.381

5. ATP:dAMP phosphotransferase, EC 2.7.4.11, 2.7.4.3
   ATP + H+ + dAMP ⇌ ADP + dADP  (cytosol)
   Genes: bin12.fa_assembly.RAST.CDS.495_mRNA and bin12.fa_assembly.RAST.CDS.495

6. ATP:dADP phosphotransferase, EC 2.7.4.6
   ATP + dADP ⇌ ADP + dATP  (cytosol)
   Genes: bin12.fa_assembly.RAST.CDS.461 and bin12.fa_assembly.RAST.CDS.461_mRNA

7. ATP:dGDP phosphotransferase, EC 2.7.4.6
   ATP + dGDP ⇌ ADP + dGTP  (cytosol)
   Genes: bin12.fa_assembly.RAST.CDS.461 and bin12.fa_assembly.RAST.CDS.461_mRNA

8. ATP:GDP phosphotransferase, EC 2.7.4.6
   ATP + GDP ⇌ ADP + GTP  (cytosol)
   Genes: bin12.fa_assembly.RAST.CDS.461 and bin12.fa_assembly.RAST.CDS.461_mRNA

9. 1-(5-Phosphoribosyl)-5-amino-4-carboxyimidazole:L-aspartate ligase (ADP-forming), EC 6.3.2.6
   ATP + L-Aspartate + 5'-Phosphoribosyl-4-carboxy-5-aminoimidazole → ADP + Phosphate + H+ + SAICAR  (cytosol)
   Genes: bin12.fa_assembly.RAST.CDS.160 and bin12.fa_assembly.RAST.CDS.160_mRNA

10. ATP:IDP phosphotransferase, EC 2.7.4.6
   ATP + IDP ⇌ ADP + ITP  (cytosol)
   Genes: bin12.fa_assembly.RAST.CDS.461 and bin12.fa_assembly.RAST.CDS.461_mRNA

11. GTP:pyruvate 2-O-phosphotransferase, EC 2.7.1.40
   Pyruvate + GTP → GDP + Phosphoenolpyruvate + H+  (cytosol)
   Genes: bin12.fa_assembly.RAST.CDS.381_mRNA and bin12.fa_assembly.RAST.CDS.381

12. 2'-Deoxyguanosine 5'-diphosphate:oxidized-thioredoxin 2'-oxidoreductase, EC 1.17.4.1
   GDP + trdrd → H2O + dGDP + trdox  (cytosol)
   Genes: bin12.fa_assembly.RAST.CDS.457

13. ATP:dIDP phosphotransferase, EC 2.7.4.6
   ATP + dIDP ⇌ ADP + dITP  (cytosol)
   Genes: bin12.fa_assembly.RAST.CDS.461 and bin12.fa_assembly.RAST.CDS.461_mRNA

14. 2'-Deoxyadenosine 5'-triphosphate:oxydized-thioredoxin 2'-oxidoreductase, EC 1.17.4.2
   ATP + trdrd → H2O + dATP + trdox  (cytosol)
   Genes: bin12.fa_assembly.RAST.CDS.121 and bin12.fa_assembly.RAST.CDS.121_mRNA

15. rxn04457
   5-Hydroxy-2-oxo-4-ureido-2,5-dihydro-1H-imidazole-5-carboxylate → CO2 + (R)-Allantoin  (cytosol)

16. ATP hydrolysis, EC 3.6.3.18, 3.6.3.3, 3.6.3.40, 3.6.3.7, 3.6.3.33, 3.6.4.9, 3.6.3.30, 3.6.3.16, 3.6.4.2, 3.6.3.39, 3.6.3.14, 3.6.3.17, 3.6.3.11, 3.6.3.1, 3.6.3.27, 3.6.3.32, 3.6.3.54, 3.6.3.55, 3.6.4.10, 3.6.3.26, 3.6.3.20, 3.6.3.42, 3.6.3.47, 3.6.3.49, 3.6.3.43, 3.6.3.5, 3.6.3.36, 3.6.3.50, 3.6.3.46, 3.6.3.8, 3.6.3.44, 3.6.3.51, 3.6.4.5, 3.6.3.35, 3.6.3.28, 3.6.3.12, 3.6.3.19, 3.6.4.1, 3.6.3.38, 3.6.3.4, 3.6.1.15, 3.6.3.34, 3.6.3.10, 3.6.1.5, 3.6.3.2, 3.6.4.7, 3.6.3.25, 3.6.4.11, 3.6.3.24, 3.6.3.29, 3.6.4.13, 3.6.3.41, 3.6.3.52, 3.6.1.3, 3.6.1.8, 3.6.3.23, 3.6.3.9, 3.6.3.37, 3.6.3.21, 3.6.3.31, 3.6.3.22, 3.6.4.4, 3.6.3.6, 3.6.4.8, 3.6.4.6, 3.6.3.48, 3.6.4.12, 3.6.4.3, 3.6.3.15, 3.6.3.53
   ATP + H2O → ADP + Phosphate + H+  (cytosol)

17. AMP phosphoribohydrolase, EC 3.2.2.4
   H2O + AMP → ribose-5-phosphate + Adenine  (cytosol)

18. Adenine aminohydrolase, EC 3.5.4.2
   Adenine + H2O + H+ → NH3 + HYXN  (cytosol)

19. hypoxanthine:NAD+ oxidoreductase, EC 1.17.1.4
   HYXN + H2O + NAD → XAN + NADH + H+  (cytosol)

20. xanthine:NAD+ oxidoreductase, EC 1.1.1.204, 1.17.1.4
   H2O + NAD + XAN → NADH + H+ + Urate  (cytosol)

21. Urate:oxygen oxidoreductase, EC 1.7.3.3
   Urate + H2O + O2 → H2O2 + 5-Hydroxyisourate  (cytosol)

22. XMP:pyrophosphate phosphoribosyltransferase, EC 2.4.2.8, 2.4.2.22
   PRPP + XAN → PPi + H+ + XMP  (cytosol)

23. Xanthosine-5'-phosphate:ammonia ligase (AMP-forming), EC 6.3.4.1, 6.3.5.2
   XMP + ATP + NH3 → PPi + AMP + 3 H+ + GMP  (cytosol)

24. Allantoate amidinohydrolase, EC 3.5.3.4
   Allantoate + H2O → Urea + Ureidoglycolate  (cytosol)

25. (S)-ureidoglycolate urea-lyase (glyoxylate-forming), EC 4.3.2.3
   Ureidoglycolate → Glyoxalate + Urea  (cytosol)

26. 5-formaminoimidazole-4-carboxamide-1-beta-D-ribofuranosyl 5'-monophosphate synthetase, EC 6.3.4.23, 6.3.4.-
   ATP + Formate + AICAR → ADP + Phosphate + FAICAR  (cytosol)

27. IMP 1,2-hydrolase (decyclizing), EC 3.5.4.10, 2.1.2.3
   FAICAR → H2O + IMP  (cytosol)

28. IMP:L-aspartate ligase (GDP-forming), EC 6.3.4.4
   IMP + GTP + L-Aspartate → Phosphate + GDP + 2 H+ + Adenylosuccinate  (cytosol)

29. N6-(1,2-dicarboxyethyl)AMP AMP-lyase (fumarate-forming), EC 4.3.2.2
   Adenylosuccinate → Fumarate + AMP  (cytosol)

Genes: bin12.fa_assembly.RAST.CDS.495_mRNA, bin12.fa_assembly.RAST.CDS.495, bin12.fa_assembly.RAST.CDS.381_mRNA, bin12.fa_assembly.RAST.CDS.381, bin12.fa_assembly.RAST.CDS.121, bin12.fa_assembly.RAST.CDS.121_mRNA, bin12.fa_assembly.RAST.CDS.461, bin12.fa_assembly.RAST.CDS.461_mRNA, bin12.fa_assembly.RAST.CDS.160, bin12.fa_assembly.RAST.CDS.160_mRNA, bin12.fa_assembly.RAST.CDS.457